# ABC transporters - Burkholderia thailandensis USAMRU Malaysia #20
KEGG pathway bthm02010
Organism: Burkholderia thailandensis USAMRU Malaysia #20 (Prokaryotes > Bacteria > Betaproteobacteria > Burkholderia)
Derived from the reference map by orthology, which does not show that the pathway is active here.
Only part of this genome's gene assignments is listed here.
Class: Environmental Information Processing > Membrane transport

Interactions and regulation (reference wiring, genes placed by orthology):
* Key: -> activation, -| inhibition, => induced expression, =| repressed expression, --- binding, -+- dissociation, ..> indirect effect, -/- lost interaction, ... state change.
* Sulfate/Thiosulfate is linked to the complex of cysA + cysW + cysT + BTRA_255 [cysP] (relation type not given)
* Orthophosphate is linked to the complex of pstB + pstA + pstC + pstS (relation type not given)
* L-Lysine/L-Arginine/L-Ornithine is linked to the complex of BTRA_1700 [argT] + BTRA_3129 [hisM] + hisP/BTRA_4266 [hisP] (relation type not given)
* L-Glutamine is linked to the complex of BTRA_5031 [glnQ] + BTRA_5032 [glnP] + BTRA_5033 [glnH] (relation type not given)
* L-Histidine is linked to the complex of hisP/BTRA_4266 [hisP] + BTRA_3129 [hisM] + BTRA_3127 [hisJ] (relation type not given)
* Capsular polysaccharide is linked to the complex of BTRA_1235 [kpsM] + BTRA_1234 [kpsT] + BTRA_1236 [kpsE] (relation type not given)
* Lipopolysaccharide is linked to the complex of BTRA_1356 [wzt] + BTRA_1355 [wzm] (relation type not given)
* Taurine is linked to the complex of BTRA_3581 [tauB] + BTRA_3582 [tauC] + tauA (relation type not given)
* Alkanesulfonate is linked to BTRA_2456 [ssuB]/BTRA_507 [ssuB] (relation type not given)
* L-Glutamate/L-Aspartate is linked to the complex of BTRA_1129 [gltL] + BTRA_1127 [gltJ] + BTRA_1128 [gltK] + gltI (relation type not given)
* Lipo-oligosaccharide is linked to the complex of nodI + BTRA_2444 [nodJ] (relation type not given)
* Spermidine/Putrescine is linked to the complex of BTRA_5138 [potB] + BTRA_5139 [potC] + BTRA_5140 [potD] (relation type not given)
* Fe3+ is linked to BTRA_2869 [afuC]/BTRA_3953 [afuC] (relation type not given)
* Molybdate is linked to the complex of BTRA_5648 [modC] + modB + modA/BTRA_1311 [modA] (relation type not given)
* L-Cystine is linked to BTRA_1447 [tcyC] (relation type not given)
* Lipoprotein is linked to the complex of lolD + BTRA_1812 [lolC_E_F] (relation type not given)
* Putrescine is linked to BTRA_2235 [potG]/BTRA_4622 [potG] (relation type not given)
* 2-Aminoethylphosphonate is linked to the complex of phnV + phnT + phnS + phnU (relation type not given)
* Lipopolysaccharide is linked to the complex of BTRA_92 [lptB] + BTRA_3196 [lptG] + BTRA_3195 [lptF] (relation type not given)
* Maltose/Maltodextrin is linked to BTRA_3317 [malK]/BTRA_4458 [msmX] (relation type not given)
* Betaine/Choline/L-Proline is linked to the complex of proV + choW (relation type not given)
* Betaine/Choline/L-Proline is linked to the complex of BTRA_2338 [opuA] + BTRA_2337 [opuBD] + BTRA_2336 [opuC] (relation type not given)
* Galactose oligosaccharide/Cyclomaltodextrin/Maltodextrin is linked to BTRA_3317 [malK]/BTRA_4458 [msmX] (relation type not given)
* L-Valine/L-Leucine/L-Isoleucine is linked to the complex of BTRA_497 [livG]/BTRA_557 [livG] + BTRA_3847 [livM] + BTRA_3846 [livH] + BTRA_4132 [livK]/BTRA_494 [livK]/BTRA_587 [livK] (relation type not given)
* Melibiose/Raffinose/Isomaltotriose is linked to BTRA_4458 [msmX] (relation type not given)
* Mannitol/D-Sorbitol is linked to the complex of BTRA_3317 [malK]/BTRA_4458 [msmX] + BTRA_3319 [smoG] + BTRA_3320 [smoF] + BTRA_3321 [smoE] (relation type not given)
* D-Methionine is linked to the complex of BTRA_1568 [metN] + BTRA_1569 [metI] + BTRA_141 [metQ] (relation type not given)
* Urea is linked to the complex of urtE + urtD + urtC + urtB + BTRA_1386 [urtA] (relation type not given)
* Sucrose/Maltose/alpha,alpha-Trehalose is linked to BTRA_4458 [msmX] (relation type not given)
* Oligopeptide is linked to the complex of BTRA_4891 [oppF] + BTRA_4892 [oppD] + BTRA_4893 [oppC] + oppB + oppA (relation type not given)
* Dipeptide/Heme/5-Aminolevulinate is linked to the complex of BTRA_353 [dppF] + BTRA_354 [dppD] + BTRA_355 [dppC] + BTRA_356 [dppB] + BTRA_357 [dppA] (relation type not given)
* alpha,alpha-Trehalose/Maltose is linked to BTRA_3317 [malK] (relation type not given)
* Glutathione is linked to the complex of nikE + gsiD + gsiC + BTRA_4516 [gsiB] (relation type not given)
* Cellobiose is linked to BTRA_4458 [msmX] (relation type not given)
* alpha-1,5-L-Arabinobiose/alpha-1,5-L-Arabinotriose/alpha-1,5-L-Arabinotetraose is linked to BTRA_4458 [msmX] (relation type not given)
* Chitobiose is linked to BTRA_4458 [msmX] (relation type not given)
* Phospholipid is linked to the complex of BTRA_206 [mlaE] + BTRA_5012 [mlaC] + BTRA_885 [mlaB] (relation type not given)
* Fe(III)hydroxamate is linked to the complex of BTRA_2380 [fhuD] + BTRA_2382 [fhuB] + BTRA_2383 [fhuC] (relation type not given)
* D-Glucose/D-Mannose is linked to the complex of BTRA_4458 [msmX] + BTRA_1457 [gtsC] + BTRA_1456 [gtsB] + BTRA_1455 [gtsA] (relation type not given)
* L-Arabinose is linked to the complex of araG/ccmA + BTRA_1084 [araH] (relation type not given)
* D-Xylose is linked to the complex of xylG + BTRA_2301 [xylH] + xylF (relation type not given)
* AI-2/D-Ribose/D-Xylose is linked to the complex of ccmA/BTRA_2392 [rbsA]/BTRA_5267 [rbsA] + BTRA_5265 [rbsB] (relation type not given)
* D-Galactofuranose is linked to the complex of ytfQ + ccmA (relation type not given)
* sn-Glycerol 3-phosphate is linked to the complex of ugpC + BTRA_866 [ugpE] + BTRA_865 [ugpA] + BTRA_864 [ugpB] (relation type not given)

Genes:
* BTRA_497: ABC transporter family protein [K01995]
* BTRA_557: ABC transporter family protein [K01995]
* BTRA_3846: branched-chain amino acid transport system / permease component family protein [K01997]
* BTRA_3847: branched-chain amino acid transport system / permease component family protein [K01998]
* BTRA_4132: receptor ligand binding region family protein [K01999]
* BTRA_494: periplasmic binding domain protein [K01999]
* BTRA_587: receptor ligand binding region family protein [K01999]
* proV (BTRA_3758): glycine betaine\/L-proline transport ATP binding subunit [K02000; EC 7.6.2.9]
* choW (BTRA_3759): glycine betaine/proline transport system permease protein [K02001]
* BTRA_2869: ABC transporter family protein [K02010; EC 7.2.2.7]
* BTRA_3953: ABC transporter family protein [K02010; EC 7.2.2.7]
* BTRA_5648: ABC transporter family protein [K02017; EC 7.3.2.5]
* modB (BTRA_5649): molybdate transport system permease protein [K02018]
* BTRA_1311: molybdate transport system substrate-binding protein [K02020]
* modA (BTRA_5650): molybdate transport system substrate-binding protein [K02020]
* pstB (BTRA_2776): phosphate ABC transporter, ATP-binding protein [K02036; EC 7.3.2.1]
* pstC (BTRA_2778): phosphate transport system permease protein [K02037]
* pstA (BTRA_2777): phosphate transport system permease protein [K02038]
* pstS (BTRA_2779): phosphate ABC transporter, phosphate-binding protein PstS [K02040]
* cysA (BTRA_2435): sulfate ABC transporter, ATP-binding family protein [K02045; EC 7.3.2.3]
* cysT (BTRA_2437): sulfate/thiosulfate transport system permease protein [K02046]
* cysW (BTRA_2436): sulfate/thiosulfate transport system permease protein [K02047]
* BTRA_255: sulfate/thiosulfate transport system substrate-binding protein [K02048]
* BTRA_206: hypothetical protein [K02066]
* BTRA_1568: D-methionine transport system ATP-binding protein [K02071]
* BTRA_1569: D-methionine transport system permease protein [K02072]
* BTRA_141: lipo, YaeC family protein [K02073]
* BTRA_875: vitamin B12/bleomycin/antimicrobial peptide transport system ATP-binding/permease protein [K02471]
* BTRA_3890: macrolide transport system ATP-binding/permease protein [K05685; EC 7.6.2.-]
* BTRA_864: sn-glycerol 3-phosphate transport system substrate-binding protein [K05813]
* BTRA_865: sn-glycerol 3-phosphate transport system permease protein [K05814]
* BTRA_866: sn-glycerol 3-phosphate transport system permease protein [K05815]
* ugpC (BTRA_867): sn-glycerol-3-phosphate import ATP-binding protein UgpC [K05816; EC 7.6.2.10]
* BTRA_2336: osmoprotectant transport system substrate-binding protein [K05845]
* BTRA_2337: putative osmoprotectant uptake system permease protein yehY [K05846]
* BTRA_2338: ABC transporter family protein [K05847; EC 7.6.2.9]
* BTRA_2378: putative pyoverdin transport system ATP-binding/permease protein [K06160]
* BTRA_92: ABC transporter family protein [K06861; EC 7.5.2.5]
* BTRA_3195: lipopolysaccharide export system permease protein [K07091]
* BTRA_885: phospholipid transport system transporter-binding protein [K07122]
* BTRA_5012: putative signal peptide protein [K07323]
* BTRA_1235: capsular polysaccharide transport system permease protein [K09688]
* BTRA_1234: ABC transporter family protein [K09689; EC 7.6.2.12]
* BTRA_1355: homopolymeric O-antigen transport system permease protein [K09690]
* BTRA_1356: ABC transporter family protein [K09691; EC 7.5.2.14]
* BTRA_2444: lipooligosaccharide transport system permease protein [K09694]
* nodI (BTRA_2443): lipooligosaccharide transport system ATP-binding protein [K09695]
* BTRA_1812: lipoprotein-releasing system permease protein [K09808]
* lolD (BTRA_1813): lipoprotein-releasing system ATP-binding protein [K09810; EC 7.6.2.-]
* gltI (BTRA_1126): glutamate/aspartate periplasmic-binding protein [K10001]
* gltI (BTRA_4025): glutamate/aspartate periplasmic-binding protein [K10001]
* BTRA_1128: amino ABC transporter, permease , 3-TM region, His/Glu/Gln/Arg/opine family domain protein [K10002]
* BTRA_1127: amino ABC transporter, permease , 3-TM region, His/Glu/Gln/Arg/opine family domain protein [K10003]
* BTRA_1129: ABC transporter family protein [K10004; EC 7.4.2.1]
* BTRA_1447: ABC transporter family protein [K10010; EC 7.4.2.1]
* BTRA_1700: lysine-arginine-ornithine-binding periplasmic family protein [K10013]
* BTRA_3127: histidine transport system substrate-binding protein [K10014]
* BTRA_3129: amino ABC transporter, permease , 3-TM region, His/Glu/Gln/Arg/opine family domain protein [K10015]
* hisP (BTRA_1690): histidine transport ATP-binding protein HisP [K10017; EC 7.4.2.1]
* hisP (BTRA_3130): histidine transport ATP-binding protein HisP [K10017; EC 7.4.2.1]
* BTRA_4266: ABC transporter family protein [K10017; EC 7.4.2.1]
* BTRA_5033: glutamine transport system substrate-binding protein [K10036]
* BTRA_5032: glutamine transport system permease protein [K10037]
* BTRA_5031: ABC transporter family protein [K10038; EC 7.4.2.1]
* BTRA_1236: capsular polysaccharide transport system permease protein [K10107]
* BTRA_3317: multiple sugar transport system ATP-binding protein [K10111; EC 7.5.2.-]
* BTRA_4458: ABC transporter family protein [K10112; EC 7.5.2.-]
* BTRA_3321: polyol transport system substrate-binding protein [K10227]
* BTRA_3320: polyol transport system permease protein [K10228]
* BTRA_3319: polyol transport system permease protein [K10229]
* BTRA_5265: periplasmic binding s and sugar binding domain of LacI family protein [K10439]
* BTRA_2392: ABC transporter family protein [K10441; EC 7.5.2.7]
* ccmA (BTRA_2432): heme ABC exporter, ATP-binding protein CcmA [K10441; EC 7.5.2.7]
* BTRA_5267: ABC transporter family protein [K10441; EC 7.5.2.7]
* BTRA_1084: branched-chain amino acid transport system / permease component family protein [K10538]
* araG (BTRA_1083): arabinose import ATP-binding protein AraG [K10539; EC 7.5.2.12]
* ccmA (BTRA_4053): heme ABC exporter, ATP-binding protein CcmA [K10539; EC 7.5.2.12]
* xylF (BTRA_2299): D-xylose transport system substrate-binding protein [K10543]
* BTRA_2301: D-xylose transport system permease protein [K10544]
* xylG (BTRA_2300): D-xylose ABC transporter, ATP-binding protein [K10545; EC 7.5.2.10]
* ccmA (BTRA_2303): heme ABC exporter, ATP-binding protein CcmA [K10820; EC 7.5.2.9]
* BTRA_4891: oligopeptide transport system ATP-binding protein [K10823]
* BTRA_2383: ABC transporter family protein [K10829; EC 7.2.2.16]
* BTRA_3581: ABC transporter family protein [K10831; EC 7.6.2.7]
* BTRA_5140: spermidine/putrescine transport system substrate-binding protein [K11069]
* BTRA_5139: spermidine/putrescine transport system permease protein [K11070]
* BTRA_5138: spermidine/putrescine transport system permease protein [K11071]
* BTRA_2235: polyamine ABC transporter, ATP-binding family protein [K11076; EC 7.6.2.16]
* BTRA_4622: polyamine ABC transporter, ATP-binding family protein [K11076; EC 7.6.2.16]
* phnS (BTRA_4725): 2-aminoethylphosphonate transport system substrate-binding protein [K11081]
* phnV (BTRA_4722): 2-aminoethylphosphonate transport system permease protein [K11082]
* phnU (BTRA_4723): 2-aminoethylphosphonate transport system permease protein [K11083]
* phnT (BTRA_4724): 2-aminoethylphosphonate transport system ATP-binding protein [K11084]
* msbA (BTRA_3020): lipid A export permease\/ATP-binding protein MsbA [K11085; EC 7.5.2.6]
* BTRA_3196: lipopolysaccharide export system permease protein [K11720]
* BTRA_1386: urea transport system substrate-binding protein [K11959]
* urtB (BTRA_1385): urea transport system permease protein [K11960]
* urtC (BTRA_1384): urea transport system permease protein [K11961]
* urtD (BTRA_1383): urea transport system ATP-binding protein [K11962]
* urtE (BTRA_1382): urea transport system ATP-binding protein [K11963]
* BTRA_357: bacterial extracellular solute-binding s, 5 Middle family protein [K12368]
* BTRA_356: dipeptide transport system permease protein [K12369]
* BTRA_355: dipeptide transport system permease protein [K12370]
* BTRA_354: dipeptide transport system ATP-binding protein [K12371]
* BTRA_353: dipeptide transport system ATP-binding protein [K12372]
* BTRA_4516: glutathione transport system substrate-binding protein [K13889]
* gsiC (BTRA_4515): glutathione transport system permease protein [K13890]
* gsiD (BTRA_4514): glutathione transport system permease protein [K13891]
* nikE (BTRA_4517): glutathione transport system ATP-binding protein [K13892]
* BTRA_1942: microcin C transport system substrate-binding protein [K13893]
* BTRA_1943: microcin C transport system permease protein [K13894]
* BTRA_1944: microcin C transport system permease protein [K13895]
* nikE (BTRA_1945): microcin C transport system ATP-binding protein [K13896]
* tauA (BTRA_3580): taurine transport system substrate-binding protein [K15551]
* BTRA_3582: taurine transport system permease protein [K15552]
* BTRA_2456: ABC transporter family protein [K15555; EC 7.6.2.14]
* BTRA_507: ABC transporter family protein [K15555; EC 7.6.2.14]
* oppA (BTRA_4895): oligopeptide transport system substrate-binding protein [K15580]
* oppB (BTRA_4894): oligopeptide transport system permease protein [K15581]
* BTRA_4893: oligopeptide transport system permease protein [K15582]
* BTRA_4892: oligopeptide transport system ATP-binding protein [K15583]
* BTRA_1455: glucose/mannose transport system substrate-binding protein [K17315]
* BTRA_1456: glucose/mannose transport system permease protein [K17316]
* BTRA_1457: glucose/mannose transport system permease protein [K17317]
* BTRA_2281: Cu-processing system permease protein [K19341]
* BTRA_2438: sulfate/thiosulfate transport system substrate-binding protein [K23163]
* BTRA_2380: ferric hydroxamate transport system substrate-binding protein [K23227]
* BTRA_2382: ferric hydroxamate transport system permease protein [K23228]
* ytfQ (BTRA_2302): galactofuranose transport system substrate-binding protein [K23508]
* BTRA_6: ATP-binding cassette, subfamily B, heavy metal transporter [K24821]
